Geraniol degradation in Haemophilus parasuis serovar 5 (strain SH0165)
Subsystem of Path2Models BMID000000140613, a genome-scale metabolic model of Haemophilus parasuis serovar 5 (strain SH0165). It holds 4 reactions and 2 genes.
The model assigns no subsystems; reactions are grouped by the KEGG pathway of their KEGG reaction, so a group may be only a fragment of its pathway. Arrows are two-way because the pipeline did not curate directions.

- CoA + 5-methyl-3-oxo-4-hexenoyl-CoA <=> acetyl-CoA(4-) + 3-methylbut-2-enoyl-CoA in the intracellular. 3-methylcrotonyl-CoA:acetyl-CoA C-acyltransferase (EC 2.3.1.16), encoded by HAPS_0677.
- CoA + 7-methyl-3-oxooct-6-enoyl-CoA OK <=> acetyl-CoA(4-) + 5-methylhex-4-enoyl-CoA in the intracellular. 7-methyl-3-oxo-6-octenoyl-CoA:acetyl-CoA C-acyltransferase (EC 2.3.1.-, 2.3.1.16), encoded by HAPS_0677.
- H(+) + NADH(2-) + 5-methyl-3-oxo-4-hexenoyl-CoA <=> 3-hydroxy-5-methylhex-4-enoyl-CoA + NAD(+) in the intracellular. 3-hydroxy-5-methylhex-4-enoyl-CoA:NAD+ oxidoreductase (EC 1.1.1.35), encoded by HAPS_0676.
- H2O + (2E)-5-methylhexa-2,4-dienoyl-CoA <=> 3-hydroxy-5-methylhex-4-enoyl-CoA in the intracellular. 3-hydroxy-5-methylhex-4-enoyl-CoA hydro-lyase (EC 4.2.1.-, 4.2.1.17), encoded by HAPS_0676.

Genes: HAPS_0677, HAPS_0676